ammonia assimilation cycle III in an organism or community that the file does not name
Subsystem of Oscillatoria-nigro-viridis (paromita98/RECONSTRUCTION-OF-GENOME-SCALE-METABOLIC-MODEL), a genome-scale metabolic model of an organism or community that the file does not name. It holds 5 reactions and 3 genes.

1. D-Glutamine amidohydrolase (rxn01153_c0), EC 3.5.1.38, 3.5.1.2
   H2O + D-Glutamine => NH3 + D-Glutamate  (cytosol)
   Genes: NC_019729_1_4303415_4302726 and NC_019729_1_5436707_5436087
   KEGG R01579; MetaNetX MNXR107063

2. glutamine synthetase, putative (rxn31278_c0), EC 6.3.1.2
   NH3 + ATP + Undecaprenyl-diphospho-N-acetylmuramoyl-(N-acetylglucosamine)-L-alanyl-D-glutamyl-L-lysyl-D-alanyl-D-alanine => Phosphate + H+ + ADP + Undecaprenyl-diphospho-N-acetylmuramoyl-(N-acetylglucosamine)-L-alanyl-D-glutaminyl-L-lysyl-D-alanyl-D-alanine  (cytosol)
   Genes: NC_019729_1_6347854_6346442

3. glutamine synthetase, putative (rxn31279_c0), EC 6.3.1.2
   NH3 + ATP + Undecaprenyl-diphospho-N-acetylmuramoyl--N-acetylglucosamine-L-ala-D-glu-meso-2-6-diaminopimeloyl-D-ala-D-ala => Phosphate + H+ + ADP + Undecaprenyl-diphospho-N-acetylmuramoyl-(N-acetylglucosamine)-L-alanyl-D-glutaminyl-meso-2,6-diaminopimeloyl-D-alanyl-D-alanine  (cytosol)
   Genes: NC_019729_1_6347854_6346442

4. L-Glutamate:ammonia ligase (ADP-forming) (rxn00187_c0), EC 6.3.1.2
   NH3 + ATP + L-Glutamate => Phosphate + H+ + ADP + L-Glutamine  (cytosol)
   Genes: NC_019729_1_6347854_6346442
   KEGG R00253; MetaNetX MNXR100024

5. L-Glutamine amidohydrolase (rxn00189_c0), EC 3.5.1.38, 3.5.1.2
   H2O + L-Glutamine => NH3 + L-Glutamate  (cytosol)
   Genes: NC_019729_1_4303415_4302726 and NC_019729_1_5436707_5436087
   KEGG R00256; MetaNetX MNXR100030

Genes: NC_019729_1_6347854_6346442, NC_019729_1_4303415_4302726, NC_019729_1_5436707_5436087